Starch and sucrose metabolism in an organism or community that the file does not name
Subsystem of SRR9275541.asm1 (Gibbons-Lab/2021_microbiome_course_data), a genome-scale metabolic model of an organism or community that the file does not name. It holds 7 reactions and 7 genes.
The model file names no subsystems; reactions are grouped by the subsystem or pathway that their identifiers have in BiGG, VMH, KEGG or MetaCyc, so a group may be only a fragment of its pathway.

1. Beta-glucosidase, EC 3.2.1.21, 3.2.1.74
   Cellobiose + H2O ⇌ 2 D-Glucose  (cytosol)
   Genes: k141_181_17

2. Maltose 6  phosphate glucosidase, EC 3.2.1.122
   H2O + Maltose 6'-phosphate ⇌ D-Glucose 6-phosphate + D-Glucose  (cytosol)

3. Beta-glucoside kinase
   ATP + Cellobiose + H2O → ADP + D-Glucose 6-phosphate + D-Glucose + H+  (cytosol)
   Genes: k141_151_21

4. Alpha glucosidase, EC 3.2.1.20
   H2O + Maltose → 2 D-Glucose  (cytosol)
   Genes: k141_151_40 or k141_68_15 or k141_68_23

5. PGMT_2
   Beta D Glucose 1 phosphate → D-Glucose 6-phosphate  (cytosol)
   Genes: k141_9_12

6. 1 4 alpha glucan branching enzyme  glyg4n   bglyg4n
   Glycogen 4 units linear glucan → Branching glycogen 4 units  (cytosol)
   Genes: k141_41_91

7. Glycogen debranching enzyme  bglyg4n   glyg4n
   Branching glycogen 4 units → Glycogen 4 units linear glucan  (cytosol)

Genes: k141_181_17, k141_151_21, k141_41_91, k141_151_40, k141_68_15, k141_68_23, k141_9_12